A KEGG organism pathway
Organism: Brucella sp. 09RB8471 (Prokaryotes > Bacteria > Alphaproteobacteria > Brucella)
Genes are placed on KEGG's reference pathway by orthology. The organism may not use every step.

## Reactions
  2-Oxo-2,3-dihydrofuran-5-acetate => 3-Oxoadipate. 2-Oxo-2,3-dihydrofuran-5-acetate + H2O <=> 3-Oxoadipate (R02991, EC 3.1.1.24). Catalysed by 3-oxoadipate enol-lactonase: BKD03_03500.
  Cyclohexane-1-carboxylate => trans-4-Hydroxycyclohexanecarboxylate. Cyclohexane-1-carboxylate + 2 Reduced ferredoxin + Oxygen + 2 H+ <=> trans-4-Hydroxycyclohexanecarboxylate + 2 Oxidized ferredoxin + H2O (R13327, EC 1.14.15.40). Catalysed by 3-phenylpropionate/trans-cinnamate dioxygenase ferredoxin reductase component: BKD03_04400; ferredoxin, 2Fe-2S: BKD03_16910.
  Catechol => 2-Hydroxymuconate semialdehyde. Catechol + Oxygen <=> 2-Hydroxymuconate semialdehyde (R00816, EC 1.13.11.2). Catalysed by catechol 2,3-dioxygenase: BKD03_06720.
  3-Oxoadipate => 3-Oxoadipyl-CoA. Succinyl-CoA + 3-Oxoadipate <=> Succinate + 3-Oxoadipyl-CoA (R02990, EC 2.8.3.6). Catalysed by 3-oxoadipate CoA-transferase, alpha subunit: BKD03_03525; 3-oxoadipate CoA-transferase, beta subunit: BKD03_03530.
  3-Oxoadipyl-CoA => Succinyl-CoA + Acetyl-CoA. Succinyl-CoA + Acetyl-CoA <=> CoA + 3-Oxoadipyl-CoA (R00829, EC 2.3.1.174). Catalysed by 3-oxoadipyl-CoA thiolase: BKD03_03535.
  3,4-Dihydroxybenzoate => 3-Carboxy-cis,cis-muconate. 3,4-Dihydroxybenzoate + Oxygen <=> 3-Carboxy-cis,cis-muconate (R01631, EC 1.13.11.3). Catalysed by protocatechuate 3,4-dioxygenase, alpha subunit: BKD03_03485; protocatechuate 3,4-dioxygenase, beta subunit: BKD03_03490.
  3-Carboxy-cis,cis-muconate => 2-Carboxy-2,5-dihydro-5-oxofuran-2-acetate. 2-Carboxy-2,5-dihydro-5-oxofuran-2-acetate <=> 3-Carboxy-cis,cis-muconate (R03307, EC 5.5.1.2). Catalysed by 3-carboxy-cis,cis-muconate cycloisomerase: BKD03_03480.
  2-Carboxy-2,5-dihydro-5-oxofuran-2-acetate <=> 2-Oxo-2,3-dihydrofuran-5-acetate. 2-Carboxy-2,5-dihydro-5-oxofuran-2-acetate <=> 2-Oxo-2,3-dihydrofuran-5-acetate + CO2 (R03470, EC 4.1.1.44). Catalysed by 4-carboxymuconolactone decarboxylase: BKD03_03495.
  4-Hydroxybenzoate <=> 3,4-Dihydroxybenzoate. 4-Hydroxybenzoate + Oxygen + NADPH + H+ <=> 3,4-Dihydroxybenzoate + NADP+ + H2O (R01298, EC 1.14.13.2). Catalysed by p-hydroxybenzoate 3-monooxygenase: BKD03_03510.
  3-Hydroxypimeloyl-CoA => 3-Oxopimeloyl-CoA. 3-Hydroxypimeloyl-CoA + NAD+ <=> 3-Oxopimeloyl-CoA + NADH + H+ (R05305, EC 1.1.1.35). Catalysed by 3-hydroxyacyl-CoA dehydrogenase / enoyl-CoA hydratase / 3-hydroxybutyryl-CoA epimerase: BKD03_04720.
  Glutaryl-CoA => Crotonoyl-CoA. Glutaryl-CoA + Electron-transferring flavoprotein <=> Crotonoyl-CoA + Reduced electron-transferring flavoprotein + CO2 (R02488, EC 1.3.8.6). Catalysed by glutaryl-CoA dehydrogenase: BKD03_06080.
  Crotonoyl-CoA => (S)-3-Hydroxybutanoyl-CoA. (S)-3-Hydroxybutanoyl-CoA <=> Crotonoyl-CoA + H2O (R03026, EC 4.2.1.17). Catalysed by enoyl-CoA hydratase: BKD03_05295, BKD03_10875; 3-hydroxyacyl-CoA dehydrogenase / enoyl-CoA hydratase / 3-hydroxybutyryl-CoA epimerase: BKD03_04720.
  (S)-3-Hydroxybutanoyl-CoA => Acetoacetyl-CoA. (S)-3-Hydroxybutanoyl-CoA + NADP+ <=> Acetoacetyl-CoA + NADPH + H+ (R01976, EC 1.1.1.157). Catalysed by 3-hydroxybutyryl-CoA dehydrogenase: BKD03_05290, BKD03_11935.
  Acetoacetyl-CoA => Acetyl-CoA. 2 Acetyl-CoA <=> CoA + Acetoacetyl-CoA (R00238, EC 2.3.1.9). Catalysed by acetyl-CoA C-acetyltransferase: BKD03_02995, BKD03_04725.
  3-Sulfocatechol => 2-Hydroxymuconate. 3-Sulfocatechol + Oxygen + H2O <=> 2-Hydroxymuconate + Sulfite (R07795, EC 1.13.11.2). Catalysed by catechol 2,3-dioxygenase: BKD03_06720.

## Compounds on the reference map, across all species
Pyruvate; Acetyl-CoA; Oxaloacetate; Acetaldehyde; Catechol; Succinyl-CoA; Phenol; 4-Hydroxybenzoate; Benzoate; 2,3-Dihydroxybenzoate; 3,4-Dihydroxybenzoate; Acetoacetyl-CoA; Benzoyl-CoA; Glutaryl-CoA; Hydroquinone; 3-Hydroxybenzoate; 2-Hydroxy-2,4-pentadienoate; 2,5-Dihydroxybenzoate; 2-Hydroxymuconate semialdehyde; 3-Oxoadipate; Crotonoyl-CoA; Pimeloyl-CoA; (S)-3-Hydroxybutanoyl-CoA; 3-Carboxy-cis,cis-muconate; 2-Carboxy-2,5-dihydro-5-oxofuran-2-acetate; Benzene; Resorcinol; 2-Maleylacetate; 3-Oxoadipyl-CoA; Glutaconyl-1-CoA; cis,cis-Muconate; 2-Hydroxymuconate; 4-Methoxybenzoate; Benzene-1,2,4-triol; 4-Hydroxybenzoyl-CoA; gamma-Oxalocrotonate; 2-Oxo-2,3-dihydrofuran-5-acetate; 4-Hydroxy-2-oxopentanoate; 2-Pyrone-4,6-dicarboxylate; 3-Hydroxy-cis,cis-muconate; 4-Oxocyclohexanecarboxylate; cis-1,2-Dihydrobenzene-1,2-diol; 4-Carboxy-4-hydroxy-2-oxoadipate; (1E,3E)-4-Hydroxybuta-1,3-diene-1,2,4-tricarboxylate; trans-4-Hydroxycyclohexanecarboxylate; (1E)-4-Oxobut-1-ene-1,2,4-tricarboxylate; 3-Carboxy-2-hydroxymuconate semialdehyde; 4-Carboxy-2-hydroxymuconate semialdehyde; 3-Carboxy-2,5-dihydro-5-oxofuran-2-acetate; 2-Hydroxy-2-hydropyrone-4,6-dicarboxylate; Parapyruvate; 4-Methylene-2-oxoglutarate; (1R,6S)-1,6-Dihydroxycyclohexa-2,4-diene-1-carboxylate; Cyclohexa-1,5-diene-1-carbonyl-CoA; 2-Aminobenzenesulfonate; 3-Sulfocatechol; 3-Hydroxypimeloyl-CoA; 3-Oxopimeloyl-CoA; 6-Carboxyhex-2-enoyl-CoA; 6-Hydroxycyclohex-1-ene-1-carbonyl-CoA; Cyclohexa-2,5-diene-1-carbonyl-CoA; Cyclohexa-1,4-diene-1-carbonyl-CoA; Cyclohex-1-ene-1-carbonyl-CoA; 2-Hydroxycyclohexane-1-carbonyl-CoA; 2-Oxocyclohexane-1-carbonyl-CoA; 6-Oxocyclohex-1-ene-1-carbonyl-CoA; Cyclohexane-1-carboxylate; Cyclohexane-1-carbonyl-CoA; 5-Carboxy-2-pentenoyl-CoA; (S)-5-Oxo-2,5-dihydrofuran-2-acetate; 3,4-Didehydroadipyl-CoA; 3,4-Didehydroadipyl-CoA semialdehyde; 2,3-Epoxy-2,3-dihydrobenzoyl-CoA; 2,6-Dihydroxybenzoate; cis-4-Hydroxycyclohexane-1-carboxylate; 4-Oxocyclohex-2-ene-1-carboxylate; 4-Oxocyclohex-2,5-dienecarboxylate

Name of this pathway: Benzoate degradation - Brucella sp. 09RB8471
KEGG pathway brj00362
Class: Metabolism > Xenobiotics biodegradation and metabolism

## Related pathways
  Glycolysis / Gluconeogenesis; Citrate cycle (TCA cycle); Tyrosine metabolism; Phenylalanine metabolism; Chlorocyclohexane and chlorobenzene degradation; Aminobenzoate degradation; Folate biosynthesis
